One subsystem of AGORA2 Escherichia coli KTE3, a genome-scale metabolic model of Escherichia coli KTE3, version 2.01: 4 reactions and 2 genes.

1. Coniferyl aldehyde:NADP oxidoreductase
   Coniferaldehyde + H2O + NADP+ <-> Ferulate + 2 H+ + NADPH  (cytosol)
   Genes: WP_000173201.1 or WAU_RS14675

2. Coniferyl aldehyde:NAD oxidoreductase
   Coniferaldehyde + H2O + NAD+ <-> Ferulate + 2 H+ + NADH  (cytosol)
   Genes: WAU_RS14675 or WP_000173201.1

3. sinapoyl aldehyde:NADP oxidoreductase
   H2O + NADP+ + Sinapaldehyde <-> 2 H+ + NADPH + Sinapate  (cytosol)
   Genes: WAU_RS14675 or WP_000173201.1

4. sinapoyl aldehyde:NAD oxidoreductase
   H2O + NAD+ + Sinapaldehyde <-> 2 H+ + NADH + Sinapate  (cytosol)
   Genes: WP_000173201.1 or WAU_RS14675

Subsystem: Phenylpropanoid biosynthesis